Organism: Homo sapiens
Category: Metabolic

Description
A triglyceride (TG, triacylglycerol, TAG, or triacylglyceride) is an ester derived from glycerol and three fatty acids. Triglycerides are the main constituents of body fat in humans and other animals, as well as vegetable fat. They are also present in the blood to enable the bidirectional transference of adipose fat and blood glucose from the liver, and are a major component of human skin oils. (Wikipedia) De novo biosynthesis of triglycerides is also known as the phosphatidic acid pathway, and it is mainly associated with the liver and adipose tissue. All membrane-localized enzymes are coloured dark green in the image. First, dihydroxyacetone phosphate (or glycerone phosphate) from glycolysis is used by the cytosolic enzyme glycerol-3-phosphate dehydrogenase [NAD(+)] to synthesize sn-glycerol 3-phosphate. Second, the mitochondrial outer membrane enzyme glycerol-3-phosphate acyltransferase esterifies an acyl-group to the sn-1 position of sn-glycerol 3-phosphate to form 1-acyl-sn-glycerol 3-phosphate (lysophosphatidic acid or LPA). The next three steps are localized to the endoplasmic reticulum membrane. The enzyme 1-acyl-sn-glycerol-3-phosphate acyltransferase converts LPA into phosphatidic acid (1,2-diacyl-sn-glycerol 3-phosphate) by esterifying an acyl-group to the sn-2 position of the glycerol backbone. Next, magnesium-dependent phosphatidate phosphatase catalyzes the conversion of phosphatidic acid into diacylglycerol. Last, the enzyme diacylglycerol O-acyltransferase synthesizes triacylglycerol from diacylglycerol and a fatty acyl-CoA.

Steps
1. NADH + Dihydroxyacetone phosphate + Hydrogen Ion => NAD + Glycerol 3-phosphate; enzyme: Glycerol-3-phosphate dehydrogenase [NAD(+)], cytoplasmic (GPD1)
2. Tetracosanoyl-CoA + Glycerol 3-phosphate => Coenzyme A + LPA(24:0/0:0); enzyme: Glycerol-3-phosphate acyltransferase 1, mitochondrial (GPAM)
3. LPA(24:0/0:0) + Eicosadienoyl-CoA => Coenzyme A + PA(24:0/20:2(11Z,14Z)); enzyme: 1-acyl-sn-glycerol-3-phosphate acyltransferase alpha (AGPAT1)
4. Water + PA(24:0/20:2(11Z,14Z)) => Phosphate + DG(24:0/20:2(11Z,14Z)/0:0); enzyme: Phosphatidate phosphatase LPIN1 (LPIN1)
5. alpha-Linolenoyl-CoA + DG(24:0/20:2(11Z,14Z)/0:0) => Coenzyme A + TG(24:0/20:2(11Z,14Z)/18:3(9Z,12Z,15Z)); enzyme: Diacylglycerol O-acyltransferase 1 (DGAT1)

Linked pathways
Glycolysis via Dihydroxyacetone phosphate

Proteins
Glycerol-3-phosphate acyltransferase 1, mitochondrial (GPAM, Q9HCL2); Glycerol-3-phosphate dehydrogenase [NAD(+)], cytoplasmic (GPD1, P21695); 1-acyl-sn-glycerol-3-phosphate acyltransferase alpha (AGPAT1, Q99943); Diacylglycerol O-acyltransferase 1 (DGAT1, O75907); Phosphatidate phosphatase LPIN1 (LPIN1, Q14693)

Metabolites
Coenzyme A; DG(24:0/20:2(11Z,14Z)/0:0); Dihydroxyacetone phosphate; Eicosadienoyl-CoA; Glycerol 3-phosphate; Hydrogen Ion; LPA(24:0/0:0); NAD; NADH; PA(24:0/20:2(11Z,14Z)); Phosphate; TG(24:0/20:2(11Z,14Z)/18:3(9Z,12Z,15Z)); Tetracosanoyl-CoA; Water; alpha-Linolenoyl-CoA

References
PMID 18238778, PMID 21873652, PMID 16214399, PMID 8944226, PMID 24549054, PMID 7772607, PMID 14702039, PMID 17974005

Pathway: De Novo Triacylglycerol Biosynthesis TG(24:0/20:2(11Z,14Z)/18:3(9Z,12Z,15Z)) (SMP0037001, PW037903)